Tetrahydrobiopterin metabolism in Salmonella enterica subsp enterica serovar Enteritidis str 485549 17
Subsystem of AGORA2 Salmonella enterica subsp enterica serovar Enteritidis str 485549 17, a genome-scale metabolic model of Salmonella enterica subsp enterica serovar Enteritidis str 485549 17, version 2.01. It holds 3 reactions and 2 genes.

1. 6, 7-Dihydropteridine Reductase, EC 1.5.1.34
   6,7-dihydrobiopterin + H+ + NADH → NAD+ + 5,6,7,8-tetrahydrobiopterin  (cytosol)
   Genes: SEEE4917_RS30695

2. GTP Cyclohydrolase I, EC 3.5.4.16
   GTP + H2O → 7,8-dihydroneopterin 3-triphosphate(4-) + Formate + H+  (cytosol)
   Genes: 910413.3.3237_1.peg

3. NADPH:6, 7-Dihydropteridine Oxidoreductase Ec:1.5.1.34
   6,7-dihydrobiopterin + H+ + NADPH → NADP+ + 5,6,7,8-tetrahydrobiopterin  (cytosol)
   Genes: SEEE4917_RS30695